One subsystem of bin16.fa_assembly.RAST.mdl (vicru93/Community-scale-metabolic-modelling-in-AD), a genome-scale metabolic model of an organism or community that the file does not name: 6 reactions and 12 genes.
The model file names no subsystems; reactions are grouped by the subsystem or pathway that their identifiers have in BiGG, VMH, KEGG or MetaCyc, so a group may be only a fragment of its pathway.

- Malonyl-acyl-carrierprotein- + Malonyl-acp-methyl-ester <-> CO2 + ACP + 3-Ketoglutaryl-ACP-methyl-ester in the cytosol. 3-oxo-glutaryl-[acp] methyl ester synthase, encoded by bin16.fa_assembly.RAST.CDS.450_mRNA and bin16.fa_assembly.RAST.CDS.450.
- NADPH + H+ + 3-Ketoglutaryl-ACP-methyl-ester <-> NADP + 3-Hydroxyglutaryl-ACP-methyl-ester in the cytosol. 3-oxo-glutaryl-[acp] methyl ester reductase (EC 1.1.1.100), encoded by bin16.fa_assembly.RAST.CDS.449.
- 3-Hydroxyglutaryl-ACP-methyl-ester -> H2O + Enoylglutaryl-ACP-methyl-esters in the cytosol. RXN-11477 (EC 4.2.1.59), encoded by bin16.fa_assembly.RAST.CDS.451_mRNA and bin16.fa_assembly.RAST.CDS.451.
- NADPH + H+ + 3-Ketopimeloyl-ACP-methyl-esters <-> NADP + 3-hydroxypimeloyl-ACP-methyl-esters in the cytosol. 3-oxo-pimeloyl-[acp] methyl ester reductase (EC 1.1.1.100), encoded by (bin16.fa_assembly.RAST.CDS.779 and bin16.fa_assembly.RAST.CDS.710 and bin16.fa_assembly.RAST.CDS.616_mRNA and bin16.fa_assembly.RAST.CDS.616 and bin16.fa_assembly.RAST.CDS.779_mRNA and bin16.fa_assembly.RAST.CDS.710_mRNA) or bin16.fa_assembly.RAST.CDS.449.
- 3-hydroxypimeloyl-ACP-methyl-esters -> H2O + Enoylpimeloyl-ACP-methyl-esters in the cytosol. RXN-11481 (EC 4.2.1.59), encoded by bin16.fa_assembly.RAST.CDS.451_mRNA and bin16.fa_assembly.RAST.CDS.451.
- NADPH + H+ + Enoylpimeloyl-ACP-methyl-esters <-> NADP + O-[S-(6-methoxycarbonylhexanoyl)pantetheine-4'-phosphoryl]-L-serine(1-) residue in the cytosol. RXN-11482 (EC 1.3.1.10), encoded by bin16.fa_assembly.RAST.CDS.447.

Subsystem: biotin biosynthesis I